Heparan sulfate degradation in Homo sapiens
Subsystem of blankName (QuantitativeBiology/ai-hackathon-humangem), a genome-scale metabolic model of Homo sapiens. It holds 30 reactions and 13 genes.

reaction | equation | compartment | EC | gene rule | PMID
MAR07225 | H2O + heparan sulfate proteoglycan → [protein]-L-serine + heparan sulfate, free chain | lysosome | 3.2.1.166 | HPSE2 or HPSE | -
MAR07226 | H2O + heparan sulfate, free chain → H+ + heparan sulfate, degradation product 1 + sulfate | lysosome | 3.1.6.14 | GNS | -
MAR07227 | H2O + heparan sulfate, degradation product 1 → H+ + heparan sulfate, degradation product 2 + sulfate | lysosome | 3.10.1.1 | SGSH | -
MAR07228 | acetyl-CoA [cytosol] + heparan sulfate, degradation product 2 [lysosome] → CoA [cytosol] + H+ [lysosome] + heparan sulfate, degradation product 3 [lysosome] | several | 2.3.1.78 | HGSNAT | -
MAR07229 | H2O + heparan sulfate, degradation product 3 → heparan sulfate, degradation product 4 + N-acetylglucosamine | lysosome | 3.2.1.50 | NAGLU | -
MAR07230 | H2O + heparan sulfate, degradation product 4 → heparan sulfate, degradation product 5 + L-iduronic acid | lysosome | 3.2.1.76 | IDUA | -
MAR07231 | H2O + heparan sulfate, degradation product 5 → H+ + heparan sulfate, degradation product 6 + sulfate | lysosome | 3.1.6.14 | GNS | -
MAR07232 | H2O + heparan sulfate, degradation product 6 → H+ + heparan sulfate, degradation product 7 + sulfate | lysosome | 3.10.1.1 | SGSH | -
MAR07233 | acetyl-CoA [cytosol] + heparan sulfate, degradation product 7 [lysosome] → CoA [cytosol] + H+ [lysosome] + heparan sulfate, degradation product 8 [lysosome] | several | 2.3.1.78 | HGSNAT | -
MAR07234 | H2O + heparan sulfate, degradation product 8 → heparan sulfate, degradation product 9 + N-acetylglucosamine | lysosome | 3.2.1.50 | NAGLU | -
MAR07235 | H2O + heparan sulfate, degradation product 9 → glucuronate + heparan sulfate, degradation product 10 | lysosome | 3.2.1.31 | KL or GUSB | -
MAR07236 | H2O + heparan sulfate, degradation product 10 → H+ + heparan sulfate, degradation product 11 + sulfate | lysosome | - | - | -
MAR07237 | H2O + heparan sulfate, degradation product 11 → H+ + heparan sulfate, degradation product 12 + sulfate | lysosome | 3.1.6.14 | GNS | -
MAR07238 | H2O + heparan sulfate, degradation product 12 → H+ + heparan sulfate, degradation product 13 + sulfate | lysosome | 3.10.1.1 | SGSH | -
MAR07239 | acetyl-CoA [cytosol] + heparan sulfate, degradation product 13 [lysosome] → CoA [cytosol] + H+ [lysosome] + heparan sulfate, degradation product 14 [lysosome] | several | 2.3.1.78 | HGSNAT | -
MAR07240 | H2O + heparan sulfate, degradation product 14 → heparan sulfate, degradation product 15 + N-acetylglucosamine | lysosome | 3.2.1.50 | NAGLU | -
MAR07241 | H2O + heparan sulfate, degradation product 15 → H+ + heparan sulfate, degradation product 16 + sulfate | lysosome | 3.1.6.13 | IDS | -
MAR07242 | H2O + heparan sulfate, degradation product 16 → heparan sulfate, degradation product 17 + L-iduronic acid | lysosome | 3.2.1.76 | IDUA | -
MAR07243 | H2O + heparan sulfate, degradation product 17 → H+ + heparan sulfate, degradation product 18 + sulfate | lysosome | - | - | -
MAR07244 | H2O + heparan sulfate, degradation product 18 → H+ + heparan sulfate, degradation product 19 + sulfate | lysosome | 3.10.1.1 | SGSH | -
MAR07245 | acetyl-CoA [cytosol] + heparan sulfate, degradation product 19 [lysosome] → CoA [cytosol] + H+ [lysosome] + heparan sulfate, degradation product 20 [lysosome] | several | 2.3.1.78 | HGSNAT | -
MAR07246 | H2O + heparan sulfate, degradation product 20 → heparan sulfate, degradation product 21 + N-acetylglucosamine | lysosome | 3.2.1.50 | NAGLU | -
MAR07247 | H2O + heparan sulfate, degradation product 21 → H+ + heparan sulfate, degradation product 22 + sulfate | lysosome | 3.1.6.13 | IDS | -
MAR07248 | H2O + heparan sulfate, degradation product 22 → heparan sulfate, degradation product 23 + L-iduronic acid | lysosome | 3.2.1.76 | IDUA | -
MAR07249 | H2O + heparan sulfate, degradation product 23 → H+ + heparan sulfate, degradation product 24 + sulfate | lysosome | - | - | -
MAR07250 | H2O + heparan sulfate, degradation product 24 → heparan sulfate, degradation product 25 + N-acetylglucosamine | lysosome | 3.2.1.50 | NAGLU | -
MAR07251 | 3 H2O + heparan sulfate, degradation product 25 → D-xylose + 2 galactose + glucuronate | lysosome | - | - | -
MAR07571 | H2O + hyaluronate → glucuronate + hyaluronan degradation product 1 | lysosome | 3.2.1.31 | KL or GUSB | -
MAR07572 | H2O + hyaluronan degradation product 1 → hyaluronan biosynthesis, precursor 1 + N-acetylglucosamine | lysosome | 3.2.1.52 | HEXB or HEXD or HEXA | -
MAR07573 | 2 H2O + hyaluronan biosynthesis, precursor 1 → glucuronate + N-acetylglucosamine | lysosome | - | GUSB | -

Genes: HPSE2, HPSE, GNS, SGSH, HGSNAT, NAGLU, IDUA, KL, GUSB, IDS, HEXB, HEXD, HEXA